One subsystem of SRR9220035.asm1 (Gibbons-Lab/2021_microbiome_course_data), a genome-scale metabolic model of an organism or community that the file does not name: 11 reactions and 15 genes.
The model file names no subsystems; reactions are grouped by the subsystem or pathway that their identifiers have in BiGG, VMH, KEGG or MetaCyc, so a group may be only a fragment of its pathway.

1. ATP synthase (four protons for one ATP) (periplasm), EC 3.6.3.14
   ADP [cytosol] + 4 H+ [periplasm] + Phosphate [cytosol] <=> ATP [cytosol] + H2O [cytosol] + 3 H+ [cytosol]
   Genes: k141_13_155 and k141_13_156 and k141_13_157

2. Calcium transport via ABC system, EC 3.6.3.8
   ATP [cytosol] + Calcium [extracellular space] + H2O [cytosol] => ADP [cytosol] + Calcium [cytosol] + H+ [cytosol] + Phosphate [cytosol]
   Genes: k141_9_2

3. NAD transhydrogenase, EC 1.6.1.1, 1.6.1.2, 1.6.1.3
   Nicotinamide adenine dinucleotide + Nicotinamide adenine dinucleotide phosphate - reduced => Nicotinamide adenine dinucleotide - reduced + Nicotinamide adenine dinucleotide phosphate  (cytosol)
   Genes: k141_31_521 or (k141_31_519 and k141_31_521) or (k141_31_519 and k141_31_520 and k141_31_521)

4. Polyphosphate kinase
   ATP + Phosphate => ADP + Diphosphate  (cytosol)
   Genes: k141_31_1187 or k141_31_692

5. Polyphosphate kinase
   ATP + Diphosphate => ADP + Inorganic triphosphate  (cytosol)
   Genes: k141_31_1187 or k141_31_692

6. Succinate dehyrdogenase
   Flavin adenine dinucleotide reduced + Ubiquinone-8 => Flavin adenine dinucleotide oxidized + Ubiquinol-8  (cytosol)
   Genes: k141_31_674 and k141_31_675

7. Succinate dehydrogenase (irreversible)
   Ubiquinone-8 + Succinate => Fumarate + Ubiquinol-8  (cytosol)
   Genes: k141_31_674 or (k141_31_674 and k141_31_675)

8. NAD(P) transhydrogenase (periplasm), EC 1.6.1.1
   2 H+ [periplasm] + Nicotinamide adenine dinucleotide - reduced [cytosol] + Nicotinamide adenine dinucleotide phosphate [cytosol] => 2 H+ [cytosol] + Nicotinamide adenine dinucleotide [cytosol] + Nicotinamide adenine dinucleotide phosphate - reduced [cytosol]
   Genes: k141_31_519 and k141_31_521

9. Thioredoxin reductase (NADPH), EC 1.6.4.5, 1.8.1.9
   H+ + Nicotinamide adenine dinucleotide phosphate - reduced + Oxidized thioredoxin => Nicotinamide adenine dinucleotide phosphate + Reduced thioredoxin  (cytosol)
   Genes: k141_13_59 or k141_25_2 or k141_28_17 or (k141_13_59 and k141_28_17)

10. NADPH Quinone Reductase (Menaquinone-8)
   H+ + Menaquinone 8 + Nicotinamide adenine dinucleotide phosphate - reduced => Menaquinol 8 + Nicotinamide adenine dinucleotide phosphate  (cytosol)
   Genes: k141_31_489

11. Trithionate Reductase
   Menaquinol 8 [cytosol] + Trithionate [periplasm] => 4 H+ [cytosol] + Menaquinone 8 [cytosol] + Sulfite [periplasm] + Thiosulfate [periplasm]

Genes: k141_13_155, k141_13_156, k141_13_157, k141_9_2, k141_31_489, k141_31_521, k141_31_519, k141_31_520, k141_31_1187, k141_31_692, k141_31_674, k141_31_675, k141_13_59, k141_25_2, k141_28_17

Subsystem: Oxidative Phosphorylation